A KEGG organism pathway
Organism: Chitinophaga agri (Prokaryotes > Bacteria > Bacteroidota > Chitinophaga) (part 1 of 2)
Projected from a reference pathway through KEGG orthologs, so not all of it need apply to this organism.

## Reaction sequence 1
(1) beta-D-Glucose 6-phosphate <=> D-Glucono-1,5-lactone 6-phosphate. beta-D-Glucose 6-phosphate + NADP+ <=> D-Glucono-1,5-lactone 6-phosphate + NADPH + H+ (R02736, EC 1.1.1.363, 1.1.1.49). Catalysed by glucose-6-phosphate 1-dehydrogenase: zwf (GWR21_22870). Alternatively: beta-D-Glucose 6-phosphate + NAD+ <=> D-Glucono-1,5-lactone 6-phosphate + NADH + H+ (R10907, EC 1.1.1.363). Catalysed by glucose-6-phosphate 1-dehydrogenase: zwf.
(2) D-Glucono-1,5-lactone 6-phosphate <=> 6-Phospho-D-gluconate. D-Glucono-1,5-lactone 6-phosphate + H2O <=> 6-Phospho-D-gluconate (R02035, EC 3.1.1.31). Catalysed by 6-phosphogluconolactonase: pgl (GWR21_22875); 6-phosphogluconolactonase: GWR21_08220, GWR21_19355.
(3) 6-Phospho-D-gluconate <=> D-Ribulose 5-phosphate. 6-Phospho-D-gluconate + NADP+ <=> D-Ribulose 5-phosphate + CO2 + NADPH + H+ (R01528, EC 1.1.1.44). Catalysed by 6-phosphogluconate dehydrogenase: gndA (GWR21_22865). Alternatively: 6-Phospho-D-gluconate + NAD+ <=> D-Ribulose 5-phosphate + CO2 + NADH + H+ (R10221, EC 1.1.1.343). Catalysed by 6-phosphogluconate dehydrogenase: gndA.
(4) D-Ribulose 5-phosphate <=> D-Xylulose 5-phosphate (R01529, EC 5.1.3.1). Catalysed by ribulose-phosphate 3-epimerase: GWR21_07775.
(5) From the product of step 3: D-Ribulose 5-phosphate <=> D-Ribose 5-phosphate. D-Ribose 5-phosphate <=> D-Ribulose 5-phosphate (R01056, EC 5.3.1.6). Catalysed by ribose 5-phosphate isomerase A: rpiA (GWR21_02130), rpiA (GWR21_19415); ribose 5-phosphate isomerase B: rpiB (GWR21_20660).
(6) D-Ribose 5-phosphate + D-Xylulose 5-phosphate <=> Sedoheptulose 7-phosphate + D-Glyceraldehyde 3-phosphate. Sedoheptulose 7-phosphate + D-Glyceraldehyde 3-phosphate <=> D-Ribose 5-phosphate + D-Xylulose 5-phosphate (R01641, EC 2.2.1.1). Catalysed by transketolase: GWR21_16720, GWR21_17615.
(7) Sedoheptulose 7-phosphate + D-Glyceraldehyde 3-phosphate <=> D-Erythrose 4-phosphate + D-Fructose 6-phosphate (R08575, EC 2.2.1.2). Catalysed by transaldolase: fsa (GWR21_23805).
(8) D-Erythrose 4-phosphate + D-Xylulose 5-phosphate <=> D-Fructose 6-phosphate + D-Glyceraldehyde 3-phosphate. D-Fructose 6-phosphate + D-Glyceraldehyde 3-phosphate <=> D-Erythrose 4-phosphate + D-Xylulose 5-phosphate (R01067, EC 2.2.1.1). Catalysed by transketolase: GWR21_16720, GWR21_17615.
(9) D-Fructose 6-phosphate <=> alpha-D-Glucose 6-phosphate. alpha-D-Glucose 6-phosphate <=> D-Fructose 6-phosphate (R13199, EC 5.3.1.9). Catalysed by glucose-6-phosphate isomerase: pgi (GWR21_08065).
(10) alpha-D-Glucose 6-phosphate <=> beta-D-Glucose 6-phosphate (R02739, EC 5.3.1.9). Catalysed by glucose-6-phosphate isomerase: pgi.

## Reaction sequence 2
(1) D-Galacturonate <=> D-Tagaturonate (R01983, EC 5.3.1.12). Catalysed by glucuronate isomerase: uxaC (GWR21_08105), uxaC (GWR21_13515).
(2) D-Tagaturonate <=> D-Altronate. D-Altronate + NAD+ <=> D-Tagaturonate + NADH + H+ (R02555, EC 1.1.1.58). Catalysed by tagaturonate reductase: GWR21_08115, GWR21_13520.
(3) D-Altronate <=> 2-Dehydro-3-deoxy-D-gluconate. D-Altronate <=> 2-Dehydro-3-deoxy-D-gluconate + H2O (R01540, EC 4.2.1.7). Catalysed by altronate hydrolase: GWR21_08110, GWR21_13495.
(4) 2-Dehydro-3-deoxy-D-gluconate <=> 2-Dehydro-3-deoxy-6-phospho-D-gluconate. ATP + 2-Dehydro-3-deoxy-D-gluconate <=> ADP + 2-Dehydro-3-deoxy-6-phospho-D-gluconate (R01541, EC 2.7.1.45). Catalysed by 2-dehydro-3-deoxygluconokinase: GWR21_13510.
(5) 2-Dehydro-3-deoxy-6-phospho-D-gluconate <=> Pyruvate + D-Glyceraldehyde 3-phosphate. 2-Dehydro-3-deoxy-6-phospho-D-gluconate <=> D-Glyceraldehyde 3-phosphate + Pyruvate (R05605, EC 4.1.2.14). Catalysed by 2-dehydro-3-deoxyphosphogluconate aldolase / (4S)-4-hydroxy-2-oxoglutarate aldolase: GWR21_13505.

## Reaction sequence 3
(1) D-Ribulose 5-phosphate + Formaldehyde <=> D-arabino-Hex-3-ulose 6-phosphate (R05338, EC 4.1.2.43). Catalysed by 3-hexulose-6-phosphate synthase: GWR21_16300.
(2) D-arabino-Hex-3-ulose 6-phosphate <=> D-Fructose 6-phosphate (R05339, EC 5.3.1.27). Catalysed by 6-phospho-3-hexuloisomerase: hxlB (GWR21_16305).
(3) D-Fructose 6-phosphate <=> D-Fructose 1,6-bisphosphate. ATP + D-Fructose 6-phosphate <=> ADP + D-Fructose 1,6-bisphosphate (R00756, EC 2.7.1.11). Catalysed by 6-phosphofructokinase 1: pfkA (GWR21_26870); 6-phosphofructokinase 2: GWR21_00735.
(4) D-Fructose 1,6-bisphosphate <=> D-Glyceraldehyde 3-phosphate. D-Fructose 1,6-bisphosphate <=> Glycerone phosphate + D-Glyceraldehyde 3-phosphate (R01068, EC 4.1.2.13). Catalysed by fructose-bisphosphate aldolase, class II: fbaA (GWR21_05130); fructose-bisphosphate aldolase, class I: GWR21_26300.

## Reaction sequence 4
(1) Sulfate <=> Adenylyl sulfate. ATP + Sulfate <=> Diphosphate + Adenylyl sulfate (R00529, EC 2.7.7.4). Catalysed by sulfate adenylyltransferase subunit 1: GWR21_25560; sulfate adenylyltransferase subunit 2: GWR21_25565.
(2) Adenylyl sulfate <=> 3'-Phosphoadenylyl sulfate. ATP + Adenylyl sulfate <=> ADP + 3'-Phosphoadenylyl sulfate (R00509, EC 2.7.1.25). Catalysed by adenylylsulfate kinase: cysC (GWR21_03055), GWR21_09750.
(3) 3'-Phosphoadenylyl sulfate <=> Sulfite. Thioredoxin + 3'-Phosphoadenylyl sulfate <=> Thioredoxin disulfide + Sulfite + Adenosine 3',5'-bisphosphate (R02021, EC 1.8.4.8). Catalysed by phosphoadenosine phosphosulfate reductase: GWR21_25570.
(4) Sulfite <=> Hydrogen sulfide. Hydrogen sulfide + 6 Oxidized ferredoxin + 3 H2O <=> Sulfite + 6 Reduced ferredoxin + 6 H+ (R00859, EC 1.8.7.1). Catalysed by sulfite reductase (ferredoxin): GWR21_12560.

## Reaction sequence 5
(1) Phosphoenolpyruvate + CO2 <=> Oxaloacetate. Orthophosphate + Oxaloacetate <=> H2O + Phosphoenolpyruvate + CO2 (R00345, EC 4.1.1.31). Catalysed by phosphoenolpyruvate carboxylase: GWR21_22820.
(2) Oxaloacetate <=> (S)-Malate. (S)-Malate + NAD+ <=> Oxaloacetate + NADH + H+ (R00342, EC 1.1.1.37). Catalysed by malate dehydrogenase: mdh (GWR21_23690).

## Reaction sequence 6 (genes listed for only part of it)
(1) Acetyl-CoA <=> Pyruvate. 2 Reduced ferredoxin + Acetyl-CoA + CO2 + 2 H+ <=> 2 Oxidized ferredoxin + Pyruvate + CoA (R01196, EC 1.2.7.11). Catalysed by 2-oxoglutarate/2-oxoacid ferredoxin oxidoreductase subunit alpha: GWR21_21345; 2-oxoglutarate/2-oxoacid ferredoxin oxidoreductase subunit beta: GWR21_20720.
(2) Pyruvate <=> Phosphoenolpyruvate. ATP + Pyruvate + H2O <=> AMP + Phosphoenolpyruvate + Orthophosphate (R00199, EC 2.7.9.2). Catalysed by pyruvate, water dikinase: ppsA (GWR21_00670), ppsA (GWR21_16675).
(3) Phosphoenolpyruvate <=> Oxaloacetate. Reaction R00345 (GWR21_22820), as in step 1 of reaction sequence 5.
(4) Oxaloacetate <=> (S)-Malate. Reaction R00342 (mdh), as in step 2 of reaction sequence 5.
(5) (S)-Malate <=> Fumarate. (S)-Malate <=> Fumarate + H2O (R01082, EC 4.2.1.2). Catalysed by fumarate hydratase, class II: fumC (GWR21_16970).
(6) Fumarate <=> Succinate. Quinone + Succinate <=> Hydroquinone + Fumarate (R02164, EC 1.3.5.1). Catalysed by succinate dehydrogenase flavoprotein subunit: GWR21_12140; succinate dehydrogenase iron-sulfur subunit: GWR21_12135; succinate dehydrogenase cytochrome b subunit: GWR21_12145.
(7) Succinate <=> Succinyl-CoA. ATP + Succinate + CoA <=> ADP + Orthophosphate + Succinyl-CoA (R00405, EC 6.2.1.5). Catalysed by succinyl-CoA synthetase alpha subunit: sucD (GWR21_21625); succinyl-CoA synthetase beta subunit: sucC (GWR21_12480).
(8) Succinyl-CoA <=> 2-Oxoglutarate. 2 Reduced ferredoxin + Succinyl-CoA + CO2 + 2 H+ <=> 2 Oxidized ferredoxin + 2-Oxoglutarate + CoA (R01197, EC 1.2.7.11, 1.2.7.3). Catalysed by 2-oxoglutarate/2-oxoacid ferredoxin oxidoreductase subunit alpha: GWR21_21345; 2-oxoglutarate/2-oxoacid ferredoxin oxidoreductase subunit beta: GWR21_20720.
(9) 2-Oxoglutarate <=> Isocitrate. Isocitrate + NADP+ <=> 2-Oxoglutarate + CO2 + NADPH + H+ (R00267, EC 1.1.1.42). Catalysed by isocitrate dehydrogenase: icd (GWR21_12425), GWR21_12430.
(10) Isocitrate <=> cis-Aconitate. Isocitrate <=> cis-Aconitate + H2O (R01900, EC 4.2.1.3). Catalysed by aconitate hydratase 2 / 2-methylisocitrate dehydratase: GWR21_25765; aconitate hydratase A / 2-methylisocitrate dehydratase: GWR21_25530.
(11) cis-Aconitate <=> Citrate. Citrate <=> cis-Aconitate + H2O (R01325, EC 4.2.1.3). Catalysed by aconitate hydratase 2 / 2-methylisocitrate dehydratase: GWR21_25765; aconitate hydratase A / 2-methylisocitrate dehydratase: GWR21_25530.
(12) Citrate <=> (3S)-Citryl-CoA. Reaction R01322. No gene is listed for this step.
(13) (3S)-Citryl-CoA <=> Oxaloacetate + Acetyl-CoA. Reaction R00354. No gene is listed for this step.

## Reaction sequence 7 (genes listed for only part of it)
(1) CO2 + D-Ribulose 1,5-bisphosphate <=> 3-Phospho-D-glycerate. Reaction R00024. No gene is listed for this step.
(2) 3-Phospho-D-glycerate <=> 3-Phospho-D-glyceroyl phosphate. ATP + 3-Phospho-D-glycerate <=> ADP + 3-Phospho-D-glyceroyl phosphate (R01512, EC 2.7.2.3). Catalysed by phosphoglycerate kinase: GWR21_22380.
(3) 3-Phospho-D-glyceroyl phosphate <=> D-Glyceraldehyde 3-phosphate. D-Glyceraldehyde 3-phosphate + Orthophosphate + NAD+ <=> 3-Phospho-D-glyceroyl phosphate + NADH + H+ (R01061, EC 1.2.1.12). Catalysed by glyceraldehyde 3-phosphate dehydrogenase (phosphorylating): gap (GWR21_08150), gap (GWR21_22375).
(4) D-Glyceraldehyde 3-phosphate <=> Glycerone phosphate (R01015, EC 5.3.1.1). Catalysed by triosephosphate isomerase (TIM): GWR21_10790.
(5) D-Glyceraldehyde 3-phosphate + Glycerone phosphate <=> D-Fructose 1,6-bisphosphate. Reaction R01068 (fbaA, GWR21_26300), as in step 4 of reaction sequence 3.
(6) D-Fructose 1,6-bisphosphate <=> D-Fructose 6-phosphate. D-Fructose 1,6-bisphosphate + H2O <=> D-Fructose 6-phosphate + Orthophosphate (R00762, EC 3.1.3.11). Catalysed by fructose-1,6-bisphosphatase I: fbp (GWR21_07645).
(7) D-Fructose 6-phosphate + D-Glyceraldehyde 3-phosphate <=> D-Erythrose 4-phosphate + D-Xylulose 5-phosphate. Reaction R01067 (GWR21_16720, GWR21_17615), as in step 8 of reaction sequence 1.
(8) D-Erythrose 4-phosphate + Glycerone phosphate <=> Sedoheptulose 1,7-bisphosphate. Sedoheptulose 1,7-bisphosphate <=> Glycerone phosphate + D-Erythrose 4-phosphate (R01829, EC 4.1.2.13). Catalysed by fructose-bisphosphate aldolase, class II: fbaA; fructose-bisphosphate aldolase, class I: GWR21_26300.
(9) From the product of step 7: D-Erythrose 4-phosphate + D-Fructose 6-phosphate <=> Sedoheptulose 7-phosphate + D-Glyceraldehyde 3-phosphate. Reaction R08575 (fsa), as in step 7 of reaction sequence 1.
(10) From the product of step 8: Sedoheptulose 1,7-bisphosphate <=> Sedoheptulose 7-phosphate. Reaction R01845. No gene is listed for this step.
(11) Sedoheptulose 7-phosphate + D-Glyceraldehyde 3-phosphate <=> D-Ribose 5-phosphate + D-Xylulose 5-phosphate. Reaction R01641 (GWR21_16720, GWR21_17615), as in step 6 of reaction sequence 1.
(12) D-Ribose 5-phosphate <=> D-Ribulose 5-phosphate. Reaction R01056 (rpiA, rpiB), as in step 5 of reaction sequence 1.
(13) From the product of step 11: D-Xylulose 5-phosphate <=> D-Ribulose 5-phosphate. Reaction R01529 (GWR21_07775), as in step 4 of reaction sequence 1.
(14) D-Ribulose 5-phosphate <=> D-Ribulose 1,5-bisphosphate. Reaction R01523. No gene is listed for this step.

## Reaction sequence 8 (genes listed for only part of it)
(1) Phenylacetic acid <=> Phenylacetyl-CoA. ATP + Phenylacetic acid + CoA <=> AMP + Diphosphate + Phenylacetyl-CoA (R02539, EC 6.2.1.30). Catalysed by phenylacetate-CoA ligase: GWR21_24795.
(2) Phenylacetyl-CoA <=> 2-(1,2-Epoxy-1,2-dihydrophenyl)acetyl-CoA. Phenylacetyl-CoA + Oxygen + NADPH + H+ <=> 2-(1,2-Epoxy-1,2-dihydrophenyl)acetyl-CoA + H2O + NADP+ (R09838, EC 1.14.13.149). Catalysed by ring-1,2-phenylacetyl-CoA epoxidase subunit PaaA: paaA (GWR21_19510); ring-1,2-phenylacetyl-CoA epoxidase subunit PaaB: paaB (GWR21_19515); ring-1,2-phenylacetyl-CoA epoxidase subunit PaaC: paaC (GWR21_19520); ring-1,2-phenylacetyl-CoA epoxidase subunit PaaD: paaJ (GWR21_19525); ring-1,2-phenylacetyl-CoA epoxidase subunit PaaE: GWR21_17540.
(3) 2-(1,2-Epoxy-1,2-dihydrophenyl)acetyl-CoA <=> 2-Oxepin-2(3H)-ylideneacetyl-CoA (R09837, EC 5.3.3.18). Catalysed by 2-(1,2-epoxy-1,2-dihydrophenyl)acetyl-CoA isomerase: GWR21_18605.
(4) 2-Oxepin-2(3H)-ylideneacetyl-CoA <=> 3-Oxo-5,6-dehydrosuberyl-CoA semialdehyde. Reaction R09836. No gene is listed for this step.
(5) 3-Oxo-5,6-dehydrosuberyl-CoA semialdehyde <=> 3-Oxo-5,6-dehydrosuberyl-CoA. Reaction R09820. No gene is listed for this step.
(6) 3-Oxo-5,6-dehydrosuberyl-CoA <=> 5-Carboxy-2-pentenoyl-CoA. 3-Oxo-5,6-dehydrosuberyl-CoA + CoA <=> 5-Carboxy-2-pentenoyl-CoA + Acetyl-CoA (R09839, EC 2.3.1.223). Catalysed by 2-(1,2-epoxy-1,2-dihydrophenyl)acetyl-CoA isomerase: GWR21_18605.
(7) 5-Carboxy-2-pentenoyl-CoA <=> (3S)-3-Hydroxyadipyl-CoA. 5-Carboxy-2-pentenoyl-CoA + H2O <=> (3S)-3-Hydroxyadipyl-CoA (R06942, EC 4.2.1.17). Catalysed by enoyl-CoA hydratase: GWR21_11250.
(8) (3S)-3-Hydroxyadipyl-CoA <=> 3-Oxoadipyl-CoA. (3S)-3-Hydroxyadipyl-CoA + NAD+ <=> 3-Oxoadipyl-CoA + NADH + H+ (R06941, EC 1.1.1.157). Catalysed by 3-hydroxybutyryl-CoA dehydrogenase: GWR21_19070, GWR21_20280, GWR21_26390.
(9) 3-Oxoadipyl-CoA <=> Succinyl-CoA. Succinyl-CoA + Acetyl-CoA <=> CoA + 3-Oxoadipyl-CoA (R00829, EC 2.3.1.16). Catalysed by acetyl-CoA acyltransferase: GWR21_14770.

## Reaction sequence 9 (genes listed for only part of it)
(1) Glycine <=> L-Serine. 5,10-Methylenetetrahydrofolate + Glycine + H2O <=> Tetrahydrofolate + L-Serine (R00945, EC 2.1.2.1). Catalysed by glycine hydroxymethyltransferase: GWR21_15825.
(2) L-Serine <=> Hydroxypyruvate. Reaction R00588. No gene is listed for this step.
(3) Hydroxypyruvate <=> D-Glycerate. D-Glycerate + NAD+ <=> Hydroxypyruvate + NADH + H+ (R01388, EC 1.1.1.26). Catalysed by glyoxylate reductase: GWR21_13260.
(4) D-Glycerate <=> 2-Phospho-D-glycerate. D-Glycerate + ATP <=> 2-Phospho-D-glycerate + ADP (R08572, EC 2.7.1.165). Catalysed by glycerate 2-kinase: GWR21_22975.
(5) 2-Phospho-D-glycerate <=> Phosphoenolpyruvate. 2-Phospho-D-glycerate <=> Phosphoenolpyruvate + H2O (R00658, EC 4.2.1.11). Catalysed by enolase 1/2/3: eno (GWR21_21385).
(6) Phosphoenolpyruvate <=> Oxaloacetate. Reaction R00345 (GWR21_22820), as in step 1 of reaction sequence 5.
(7) Oxaloacetate <=> (S)-Malate. Reaction R00342 (mdh), as in step 2 of reaction sequence 5.
(8) (S)-Malate <=> L-Malyl-CoA. Reaction R01256. No gene is listed for this step.
(9) L-Malyl-CoA <=> Glyoxylate. Reaction R00473. No gene is listed for this step.
(10) Glyoxylate <=> Glycine. Reaction R00588. No gene is listed for this step.

## Reaction sequence 10 (genes listed for only part of it)
(1) Oxaloacetate + Propanoyl-CoA <=> 2-Methylcitrate. Reaction R00931. No gene is listed for this step.
(2) 2-Methylcitrate <=> 2-Methyl-trans-aconitate. Reaction R11263. No gene is listed for this step.
(3) 2-Methyl-trans-aconitate <=> (Z)-But-2-ene-1,2,3-tricarboxylate. Reaction R11264. No gene is listed for this step.
(4) (Z)-But-2-ene-1,2,3-tricarboxylate <=> (2S,3R)-3-Hydroxybutane-1,2,3-tricarboxylate. (2S,3R)-3-Hydroxybutane-1,2,3-tricarboxylate <=> (Z)-But-2-ene-1,2,3-tricarboxylate + H2O (R04425, EC 4.2.1.99). Catalysed by aconitate hydratase 2 / 2-methylisocitrate dehydratase: GWR21_25765; aconitate hydratase A / 2-methylisocitrate dehydratase: GWR21_25530.
(5) (2S,3R)-3-Hydroxybutane-1,2,3-tricarboxylate <=> Succinate. Reaction R00409. No gene is listed for this step.
(6) Succinate <=> Fumarate. Reaction R02164 (GWR21_12140, GWR21_12135, GWR21_12145), as in step 6 of reaction sequence 6.
(7) Fumarate <=> (S)-Malate. Reaction R01082 (fumC), as in step 5 of reaction sequence 6.
(8) (S)-Malate <=> Oxaloacetate. Reaction R00342 (mdh), as in step 2 of reaction sequence 5. Alternatively: (S)-Malate + Quinone <=> Oxaloacetate + Hydroquinone (R00361, EC 1.1.5.4). Catalysed by malate dehydrogenase (quinone): GWR21_27135.

## Reaction sequence 11 (genes listed for only part of it)
(1) Phosphoenolpyruvate <=> (2R)-O-Phospho-3-sulfolactate. (2R)-O-Phospho-3-sulfolactate <=> Sulfite + Phosphoenolpyruvate (R07476, EC 4.4.1.19). Catalysed by phosphosulfolactate synthase: GWR21_08495, GWR21_23760.
(2) (2R)-O-Phospho-3-sulfolactate <=> (2R)-3-Sulfolactate. (2R)-O-Phospho-3-sulfolactate + H2O <=> (2R)-3-Sulfolactate + Orthophosphate (R05789, EC 3.1.3.71). Catalysed by 2-phosphosulfolactate phosphatase: GWR21_18630.
(3) (2R)-3-Sulfolactate <=> 3-Sulfopyruvate. (2R)-3-Sulfolactate + NAD+ <=> 3-Sulfopyruvate + NADH + H+ (R07136, EC 1.1.1.37). Catalysed by malate dehydrogenase: mdh.
(4) 3-Sulfopyruvate <=> Sulfoacetaldehyde. Reaction R05774. No gene is listed for this step.
(5) Sulfoacetaldehyde <=> Coenzyme M. Reaction R09153. No gene is listed for this step.

## Reaction sequence 12
(1) Nitrate <=> Nitrite. Nitrite + H2O + 2 Oxidized ferredoxin <=> Nitrate + 2 Reduced ferredoxin (R00791, EC 1.7.7.2). Catalysed by ferredoxin-nitrate reductase: GWR21_27145.
(2) Nitrite <=> Ammonia. Ammonia + 3 NAD+ + 2 H2O <=> Nitrite + 3 NADH + 3 H+ (R00787, EC 1.7.1.15). Catalysed by nitrite reductase (NADH) large subunit: nirB (GWR21_27165); nitrite reductase (NADH) small subunit: nirD (GWR21_27160).

## Further reactions
  Acetyl-CoA <=> Malonyl-CoA. ATP + Acetyl-CoA + HCO3- <=> ADP + Orthophosphate + Malonyl-CoA (R00742, EC 6.4.1.2). Catalysed by acetyl-CoA carboxylase, biotin carboxylase subunit: accC (GWR21_23060), accC (GWR21_23710); acetyl-CoA carboxylase carboxyl transferase subunit alpha: GWR21_12635; acetyl-CoA carboxylase carboxyl transferase subunit beta: GWR21_05135; acetyl-CoA carboxylase biotin carboxyl carrier protein: accB (GWR21_23705).
  3-Hydroxypropionyl-CoA <=> Propenoyl-CoA. 3-Hydroxypropionyl-CoA <=> Propenoyl-CoA + H2O (R03045, EC 4.2.1.17). Catalysed by enoyl-CoA hydratase: GWR21_11250.
  Propanoyl-CoA <=> (S)-Methylmalonyl-CoA. ATP + Propanoyl-CoA + HCO3- <=> ADP + Orthophosphate + (S)-Methylmalonyl-CoA (R01859, EC 6.4.1.3). Catalysed by propionyl-CoA carboxylase beta subunit: GWR21_26995.
  (S)-Methylmalonyl-CoA <=> (R)-Methylmalonyl-CoA. (R)-Methylmalonyl-CoA <=> (S)-Methylmalonyl-CoA (R02765, EC 5.1.99.1). Catalysed by methylmalonyl-CoA/ethylmalonyl-CoA epimerase: mce (GWR21_16925).
  (R)-Methylmalonyl-CoA <=> Succinyl-CoA (R00833, EC 5.4.99.2). Catalysed by methylmalonyl-CoA mutase, N-terminal domain: GWR21_11040; methylmalonyl-CoA mutase, C-terminal domain: GWR21_16985.
  Crotonoyl-CoA <=> (S)-3-Hydroxybutanoyl-CoA. (S)-3-Hydroxybutanoyl-CoA <=> Crotonoyl-CoA + H2O (R03026, EC 4.2.1.17). Catalysed by enoyl-CoA hydratase: GWR21_11250.
  (S)-3-Hydroxybutanoyl-CoA <=> Acetoacetyl-CoA. (S)-3-Hydroxybutanoyl-CoA + NAD+ <=> Acetoacetyl-CoA + NADH + H+ (R01975, EC 1.1.1.35). Catalysed by 3-hydroxyacyl-CoA dehydrogenase: GWR21_14550.
  Acetoacetyl-CoA <=> Acetyl-CoA. 2 Acetyl-CoA <=> CoA + Acetoacetyl-CoA (R00238, EC 2.3.1.16, 2.3.1.9). Catalysed by acetyl-CoA C-acetyltransferase: GWR21_11715; acetyl-CoA acyltransferase: GWR21_14770.
  2-Hydroxymuconate <=> gamma-Oxalocrotonate (R03966, EC 5.3.2.6). Catalysed by 4-oxalocrotonate tautomerase: GWR21_02145, GWR21_04225.
  2-Hydroxy-5-methyl-cis,cis-muconate <=> 2-Oxo-5-methyl-cis-muconate (R05389, EC 5.3.2.6). Catalysed by 4-oxalocrotonate tautomerase: GWR21_02145, GWR21_04225.
  (2S)-Ethylmalonyl-CoA <=> (2R)-Ethylmalonyl-CoA (R09979, EC 5.1.99.1). Catalysed by methylmalonyl-CoA/ethylmalonyl-CoA epimerase: mce.
  Oxaloacetate + Acetyl-CoA <=> Citrate. Citrate + CoA <=> Acetyl-CoA + H2O + Oxaloacetate (R00351, EC 2.3.3.1). Catalysed by citrate synthase: GWR21_13910.
  Isocitrate <=> Oxalosuccinate. Isocitrate + NADP+ <=> Oxalosuccinate + NADPH + H+ (R01899, EC 1.1.1.42). Catalysed by isocitrate dehydrogenase: icd, GWR21_12430.
  Oxalosuccinate <=> 2-Oxoglutarate. Oxalosuccinate <=> 2-Oxoglutarate + CO2 (R00268, EC 1.1.1.42). Catalysed by isocitrate dehydrogenase: icd, GWR21_12430.
  2-Oxoglutarate <=> L-Glutamate. L-Glutamate + NADP+ + H2O <=> 2-Oxoglutarate + Ammonia + NADPH + H+ (R00248, EC 1.4.1.13, 1.4.1.3). Catalysed by glutamate dehydrogenase (NAD(P)+): GWR21_23080; glutamate synthase (NADPH) large chain: gltB (GWR21_19270); glutamate synthase (NADPH) small chain: GWR21_19275.
  5-Oxopentanoate <=> Glutarate. 5-Oxopentanoate + NAD+ + H2O <=> Glutarate + NADH + H+ (R02401, EC 1.2.1.20). Catalysed by succinate-semialdehyde dehydrogenase / glutarate-semialdehyde dehydrogenase: GWR21_26850.
  Glutaryl-CoA <=> Crotonoyl-CoA. Glutaryl-CoA + Electron-transferring flavoprotein <=> Crotonoyl-CoA + Reduced electron-transferring flavoprotein + CO2 (R02488, EC 1.3.8.6). Catalysed by glutaryl-CoA dehydrogenase: GWR21_06890, GWR21_26420.
  L-2-Aminoadipate 6-semialdehyde <=> L-2-Aminoadipate (R13037). Catalysed by L-aminoadipate-semialdehyde dehydrogenase: GWR21_05060.
  2-Hydroxy-6-ketononatrienedioate <=> 2-Hydroxy-2,4-pentadienoate. 2-Hydroxy-6-ketononatrienedioate + H2O <=> 2-Hydroxy-2,4-pentadienoate + Fumarate (R06789, EC 3.7.1.14). Catalysed by 2-hydroxy-6-oxonona-2,4-dienedioate hydrolase: GWR21_20800.
  Coenzyme M 7-mercaptoheptanoylthreonine-phosphate heterodisulfide <=> Coenzyme B + Coenzyme M. Coenzyme M 7-mercaptoheptanoylthreonine-phosphate heterodisulfide + Dihydromethanophenazine <=> Coenzyme B + Coenzyme M + Methanophenazine (R04540, EC 1.8.98.1). Catalysed by heterodisulfide reductase subunit D: GWR21_09610.
  Acetate <=> Acetyl-CoA. ATP + Acetate + CoA <=> AMP + Diphosphate + Acetyl-CoA (R00235, EC 6.2.1.1). Catalysed by acetyl-CoA synthetase: acs (GWR21_20150).
  10-Formyltetrahydrofolate <=> 5,10-Methenyltetrahydrofolate. 5,10-Methenyltetrahydrofolate + H2O <=> 10-Formyltetrahydrofolate + H+ (R01655, EC 3.5.4.9). Catalysed by methylenetetrahydrofolate dehydrogenase (NADP+) / methenyltetrahydrofolate cyclohydrolase: folD (GWR21_13980).
  5,10-Methenyltetrahydrofolate <=> 5,10-Methylenetetrahydrofolate. 5,10-Methylenetetrahydrofolate + NADP+ <=> 5,10-Methenyltetrahydrofolate + NADPH (R01220, EC 1.5.1.5). Catalysed by methylenetetrahydrofolate dehydrogenase (NADP+) / methenyltetrahydrofolate cyclohydrolase: folD.
  5,10-Methylenetetrahydrofolate <=> 5-Methyltetrahydrofolate. 5-Methyltetrahydrofolate + NAD+ <=> 5,10-Methylenetetrahydrofolate + NADH + H+ (R07168, EC 1.5.1.54). Catalysed by methylenetetrahydrofolate reductase (NADH): metF (GWR21_19900).
  D-Galactonate <=> 2-Dehydro-3-deoxy-D-galactonate. D-Galactonate <=> 2-Dehydro-3-deoxy-D-galactonate + H2O (R03033, EC 4.2.1.6). Catalysed by galactonate dehydratase: GWR21_01710.
  L-Aspartate <=> 4-Phospho-L-aspartate. ATP + L-Aspartate <=> ADP + 4-Phospho-L-aspartate (R00480, EC 2.7.2.4). Catalysed by aspartate kinase: GWR21_07650, GWR21_13700; bifunctional aspartokinase / homoserine dehydrogenase 1: thrA (GWR21_07755).
  4-Phospho-L-aspartate <=> L-Aspartate 4-semialdehyde. L-Aspartate 4-semialdehyde + Orthophosphate + NADP+ <=> 4-Phospho-L-aspartate + NADPH + H+ (R02291, EC 1.2.1.11). Catalysed by aspartate-semialdehyde dehydrogenase: GWR21_18320.
  L-Ribulose 5-phosphate <=> D-Xylulose 5-phosphate (R05850, EC 5.1.3.4). Catalysed by L-ribulose-5-phosphate 4-epimerase: GWR21_03330.
  3-Oxopropanoate <=> Acetyl-CoA. 3-Oxopropanoate + CoA + NAD+ <=> Acetyl-CoA + CO2 + NADH + H+ (R00705, EC 1.2.1.18, 1.2.1.27). Catalysed by malonate-semialdehyde dehydrogenase (acetylating) / methylmalonate-semialdehyde dehydrogenase: GWR21_06545.
  3-Oxopropanoate <=> Acetyl-CoA. 3-Oxopropanoate + CoA + NADP+ <=> Acetyl-CoA + CO2 + NADPH + H+ (R00706, EC 1.2.1.18). Catalysed by malonate-semialdehyde dehydrogenase (acetylating) / methylmalonate-semialdehyde dehydrogenase: GWR21_06545.
  Oxaloacetate <=> Phosphoenolpyruvate. ATP + Oxaloacetate <=> ADP + Phosphoenolpyruvate + CO2 (R00341, EC 4.1.1.49). Catalysed by phosphoenolpyruvate carboxykinase (ATP): pckA (GWR21_13975).
  (S)-Malate <=> Pyruvate + CO2. (S)-Malate + NADP+ <=> Pyruvate + CO2 + NADPH + H+ (R00216, EC 1.1.1.40). Catalysed by malate dehydrogenase (oxaloacetate-decarboxylating)(NADP+): GWR21_21605.
  Thiosulfate <=> Tetrathionate. 2 Thiosulfate + Decylubiquinone <=> Tetrathionate + Decylubiquinol (R07177, EC 1.8.5.2). Catalysed by thiosulfate dehydrogenase (quinone) large subunit: GWR21_03770.
  Thiosulfate <=> Sulfate. Thiosulfate + 5 H2O + 8 Ferricytochrome c <=> 2 Sulfate + 8 Ferrocytochrome c + 10 H+ (R10151). Catalysed by sulfane dehydrogenase subunit SoxC: soxC (GWR21_17390); S-disulfanyl-L-cysteine oxidoreductase SoxD: GWR21_17395.
  Acetaldehyde <=> Acetate. Acetaldehyde + NAD+ + H2O <=> Acetate + NADH + H+ (R00710, EC 1.2.1.3). Catalysed by aldehyde dehydrogenase (NAD+): GWR21_01925, GWR21_17890.
  Acetaldehyde <=> Acetate. Acetaldehyde + NADP+ + H2O <=> Acetate + NADPH + H+ (R00711, EC 1.2.1.-). Catalysed by aldehyde dehydrogenase: GWR21_02850.
  Glycolate <=> Glyoxylate. Glycolate + NAD+ <=> Glyoxylate + NADH + H+ (R00717, EC 1.1.1.26). Catalysed by glyoxylate reductase: GWR21_13260.
  Succinate + 2-Hydroxy-2,4-pentadienoate <=> 2-Hydroxy-6-oxonona-2,4-diene-1,9-dioate. 2-Hydroxy-2,4-pentadienoate + Succinate <=> 2-Hydroxy-6-oxonona-2,4-diene-1,9-dioate + H2O (R02603, EC 3.7.1.14). Catalysed by 2-hydroxy-6-oxonona-2,4-dienedioate hydrolase: GWR21_20800.
  Fumarate + Acetoacetate <=> 4-Fumarylacetoacetate. Acetoacetate + Fumarate <=> 4-Fumarylacetoacetate + H2O (R01364, EC 3.7.1.2). Catalysed by fumarylacetoacetate (FAA) hydrolase: GWR21_18125.

This pathway is Microbial metabolism in diverse environments - Chitinophaga agri.
KEGG pathway chih01120
Class: Pathway map
